Pathway: Chlorocyclohexane and chlorobenzene degradation - Escherichia coli B C3029
KEGG pathway ecob00361
Organism: Escherichia coli B C3029 (Prokaryotes > Bacteria > Enterobacteria > Escherichia)
Genes are placed on KEGG's reference pathway by orthology. The organism may not use every step.
Class: Metabolism > Xenobiotics biodegradation and metabolism

Reactions
  2,5-Dichloro-carboxymethylenebut-2-en-4-olide => 2,5-Dichloro-4-oxohex-2-enedioate. 2,5-Dichloro-carboxymethylenebut-2-en-4-olide + H2O <=> 2,5-Dichloro-4-oxohex-2-enedioate (R06835, EC 3.1.1.45). Catalysed by carboxymethylenebutenolidase: C3029_00720.
  cis-2-Chloro-4-carboxymethylenebut-2-en-1,4-olide => 2-Chloromaleylacetate. cis-2-Chloro-4-carboxymethylenebut-2-en-1,4-olide + H2O <=> 2-Chloromaleylacetate (R05511, EC 3.1.1.45). Catalysed by carboxymethylenebutenolidase: C3029_00720.
  trans-4-Carboxymethylenebut-2-en-4-olide => 2-Maleylacetate. trans-4-Carboxymethylenebut-2-en-4-olide + H2O <=> 2-Maleylacetate (R06838, EC 3.1.1.45). Catalysed by carboxymethylenebutenolidase: C3029_00720.
  cis-4-Carboxymethylenebut-2-en-4-olide => 2-Maleylacetate. cis-4-Carboxymethylenebut-2-en-4-olide + H2O <=> 2-Maleylacetate (R03893, EC 3.1.1.45). Catalysed by carboxymethylenebutenolidase: C3029_00720.
  Protoanemonin => cis-Acetylacrylate. Protoanemonin + H2O <=> cis-Acetylacrylate (R05510, EC 3.1.1.45). Catalysed by carboxymethylenebutenolidase: C3029_00720.
  2,3,5-Trichlorodienelactone => 2,3,5-Trichloromaleylacetate. 2,3,5-Trichlorodienelactone + H2O <=> 2,3,5-Trichloromaleylacetate (R09136, EC 3.1.1.45). Catalysed by carboxymethylenebutenolidase: C3029_00720.

Compounds on the reference map, across all species
CO2; Succinate; Catechol; Phenol; Glycolate; Hydroquinone; 2-Hydroxymuconate semialdehyde; Benzene; 4-Chlorophenol; 2-Maleylacetate; 4-Chlorocatechol; Pentachlorophenol; 2,4-Dichlorophenol; Benzene-1,2,4-triol; 3,5-Dichlorocatechol; Tetrachlorohydroquinone; 2-Chloro-cis,cis-muconate; 3-Chloro-cis,cis-muconate; 2,4-Dichlorophenoxyacetate; 2,4-Dichloro-cis,cis-muconate; cis-1,2-Dihydrobenzene-1,2-diol; cis-4-Carboxymethylenebut-2-en-4-olide; 2-Chloro-2,5-dihydro-5-oxofuran-2-acetate; cis-2-Chloro-4-carboxymethylenebut-2-en-1,4-olide; trans-2-Chloro-4-carboxymethylenebut-2-en-1,4-olide; 3-Chlorocatechol; 6-Chlorobenzene-1,2,4-triol; 2-Chloromaleylacetate; 1,2,4-Trichlorobenzene; gamma-Pentachlorocyclohexene; 1,3,4,6-Tetrachloro-1,4-cyclohexadiene; 2,4,5-Trichloro-2,5-cyclohexadiene-1-ol; 2,5-Dichloro-2,5-cyclohexadiene-1,4-diol; 2,5-Dichlorohydroquinone; Chlorohydroquinone; 2,5-Dichlorophenol; cis,cis-4-Hydroxymuconic semialdehyde; Chloroacetic acid; beta-1,2,3,4,5,6-Hexachlorocyclohexane; delta-3,4,5,6-Tetrachlorocyclohexene; Chlorobenzene; Lindane; 4-Chlorophenoxyacetate; 5-Chloro-2-hydroxymuconic semialdehyde; Protoanemonin; cis-Acetylacrylate; 1,4-Dichlorobenzene; 3,6-Dichloro-cis-1,2-dihydroxycyclohexa-3,5-diene; 3,6-Dichlorocatechol; 2,5-Dichloro-cis,cis-muconate; 2,6-Dichlorophenol; 2,6-Dichlorohydroquinone; 2,4,6-Trichlorophenol; 2,3,6-Trichlorohydroquinone; 2,4,5-Trichlorophenoxyacetic acid; 2,4,5-Trichlorophenol; 5-Chloro-1,2,4-trihydroxybenzene; 2-Hydroxy-1,4-benzoquinone; 5,6-Dichloro-1,3-cyclohexadiene; 3,4,6-Trichlorocatechol; 3,4,6-Trichloro-cis-1,2-dihydroxycyclohexa-3,5-diene; 2,3,5-Trichloro-cis,cis-muconate; 2,5-Dichloro-carboxymethylenebut-2-en-4-olide; 2,5-Dichloro-4-oxohex-2-enedioate; 2-Chloro-3-oxoadipate; 3-Chloro-cis-1,2-dihydroxycyclohexa-3,5-diene; trans-4-Carboxymethylenebut-2-en-4-olide; 2,4-Dichloroaniline; 4-Chloroaniline; beta-2,3,4,5,6-Pentachlorocyclohexanol; beta-2,3,5,6-Tetrachloro-1,4-cyclohexanediol; 3-Chloro-2-hydroxymuconic semialdehyde; 1,2,3,4-Tetrachlorobenzene; cis-Chlorobenzene dihydrodiol; Tetrachlorocatechol; Tetrachloro-cis,cis-muconate; 2,3,5-Trichlorodienelactone; 2,3,5-Trichloromaleylacetate; 2,4-Dichloro-3-oxoadipate; Chloranil; 2,6-Dichloro-p-benzoquinone; 2,5-Dichloro-p-benzoquinone; 5-Chloro-2-hydroxy-p-benzoquinone

Related pathways
  Citrate cycle (TCA cycle); Benzoate degradation; Glyoxylate and dicarboxylate metabolism
